Valine, leucine and isoleucine biosynthesis in [Clostridium] hylemonae
Subsystem of 89153.9 (emmamglass/ProbioticsAndWomensHealth), a genome-scale metabolic model of [Clostridium] hylemonae. It holds 17 reactions and 15 genes.
The model file names no subsystems; reactions are grouped by the subsystem or pathway that their identifiers have in BiGG, VMH, KEGG or MetaCyc, so a group may be only a fragment of its pathway.
The model names genes by KEGG entries, such as lrn:CMV25_06685. These are probably homologs, not this organism's own genes.

- Pyruvate + L-Valine <-> L-Alanine + 3-Methyl-2-oxobutanoate in the cytosol. Valine--Pyruvate Aminotransferase (EC 2.6.1.66), encoded by lrn:CMV25_06685.
- H2O + Acetyl-CoA + 3-Methyl-2-oxobutanoate -> CoA + H+ + 2-Isopropylmalate in the cytosol. 2-Isopropylmalate Synthase (EC 2.3.3.13, 4.1.3.12), encoded by cbe:Cbei_2175 or csci:HDCHBGLK_03218.
- 2-Isopropylmalate <-> 2-Isopropylmaleate + H2O in the cytosol. Isopropylmalate Isomerase (EC 4.2.1.33), encoded by csci:HDCHBGLK_00152 or eho:A9798_06975 or csci:HDCHBGLK_00151 or eic:NT01EI_2171.
- 3-Isopropylmalate <-> H2O + 2-Isopropylmaleate in the cytosol. Isopropylmalate Isomerase (EC 4.2.1.33), encoded by csci:HDCHBGLK_00152 or eho:A9798_06975 or csci:HDCHBGLK_00151 or eic:NT01EI_2171.
- D-Citramalate <-> H2O + Citraconate in the cytosol. (R)-2-Methylmalate Hydro-Lyase (EC 4.2.1.35), encoded by csci:HDCHBGLK_00152 or eho:A9798_06975 or csci:HDCHBGLK_00151 or eic:NT01EI_2171.
- Citraconate + H2O <-> D-erythro-3-Methylmalate in the cytosol. 2-methylmaleate hydratase, encoded by csci:HDCHBGLK_00152 or eho:A9798_06975 or csci:HDCHBGLK_00151 or eic:NT01EI_2171.
- NAD + D-erythro-3-Methylmalate -> NADH + CO2 + 2-Oxobutyrate in the cytosol. (2R,3S)-3-methylmalate:NAD+ oxidoreductase (EC 1.1.1.85), encoded by csci:HDCHBGLK_02847.
- Pyruvate + H+ + 2-Oxobutyrate <-> CO2 + 2-Aceto-2-hydroxybutanoate in the cytosol. Acetolactate Synthase (EC 2.2.1.6), encoded by csci:HDCHBGLK_03144 or csci:HDCHBGLK_02849 or csci:HDCHBGLK_03395 or csci:HDCHBGLK_03394.
- 2-Aceto-2-hydroxybutanoate <-> (R)-3-Hydroxy-3-methyl-2-oxopentanoate in the cytosol. (S)-2-Aceto-2-hydroxybutanoate:NADP+ oxidoreductase (isomerizing) (EC 1.1.1.86, 5.4.99.3), encoded by rgn:RGna_04455.
- NADP + 2,3-Dihydroxy-3-methylvalerate <-> NADPH + H+ + (R)-3-Hydroxy-3-methyl-2-oxopentanoate in the cytosol. (R)-2,3-Dihydroxy-3-methylpentanoate:NADP+ oxidoreductase (EC 1.1.1.86), encoded by rgn:RGna_04455.
- 2,3-Dihydroxy-3-methylvalerate -> H2O + 3MOP in the cytosol. Dihydroxy-Acid Dehydratase (EC 4.2.1.9), encoded by psor:RSJ16_11640 or csci:HDCHBGLK_02848.
- 2 Pyruvate + H+ -> CO2 + (2S)-2-hydroxy-2-methyl-3-oxobutanoate in the cytosol. (S)-2-acetolactate pyruvate-lyase (carboxylating) (EC 2.2.1.6, 4.1.3.18), encoded by csci:HDCHBGLK_03144 or csci:HDCHBGLK_02849 or csci:HDCHBGLK_03395 or csci:HDCHBGLK_03394.
- NADPH + H+ + (2S)-2-hydroxy-2-methyl-3-oxobutanoate <-> NADP + (2R)-2,3-dihydroxy-3-methylbutanoate in the cytosol. (R)-2,3-Dihydroxy-3-methylbutanoate:NADP+ oxidoreductase (isomerizing) (EC 1.1.1.86), encoded by rgn:RGna_04455.
- (2R)-2,3-dihydroxy-3-methylbutanoate -> H2O + 3-Methyl-2-oxobutanoate in the cytosol. (R)-2,3-Dihydroxy-3-methylbutanoate hydro-lyase (EC 4.2.1.9), encoded by psor:RSJ16_11640 or csci:HDCHBGLK_02848.
- (2S)-2-hydroxy-2-methyl-3-oxobutanoate <-> 2-Oxo-3-hydroxyisovalerate in the cytosol. (S)-2-Acetolactate methylmutase (EC 1.1.1.86, 5.4.99.3), encoded by rgn:RGna_04455.
- NADP + 2,3-Dihydroxy-isovalerate <-> NADPH + H+ + 2-Oxo-3-hydroxyisovalerate in the cytosol. (R)-2,3-Dihydroxy-3-methylbutanoate:NADP+ oxidoreductase (EC 1.1.1.86), encoded by rgn:RGna_04455.
- NAD + 3-Isopropylmalate <-> 2-isopropyl-3-oxosuccinate + NADH + H+ in the cytosol. (2R,3S)-3-isopropylmalate:NAD+ oxidoreductase (EC 1.1.1.85), encoded by csci:HDCHBGLK_02847.